One subsystem of Model Exported from COBRA Toolbox (emilpaulitz/PCM), a genome-scale metabolic model of Arabidopsis thaliana: 3 reactions and 3 genes.

1. phytyl-diphosphate:2-carboxy-1,4-naphthoquinone phytyltransferase, EC 2.5.1.130
   [PR010401] Phytyl_diphosphate + 2-Carboxy-1,4-naphthoquinone => CO2, carbon dioxide + Diphosphate, Pyrophosphate + 2-Phytyl-1,4-naphthoquinone  (chloroplast)
   Genes: ABC4
   Rhea 47740, 47741; KEGG R12255; MetaNetX MNXR121957
   Note: Evidence and GPR from Uniprot or BRENDA

2. NADPH:demethylphylloquinone oxidoreductase, EC 1.6.5.12
   NADPH + H+, proton + 2-Phytyl-1,4-naphthoquinone <=> NADP+ + Demethylphylloquinol  (chloroplast)
   Genes: NDC1
   Rhea 47744, 47745; KEGG R11061; MetaNetX MNXR114364

3. S-adenosyl-L-methionine:2-phytyl-1,4-naphthoquinol C-methyltransferase, EC 2.1.1.329
   S-Adenosylmethionine + Demethylphylloquinol <=> Adenosylhomocysteine + H+, proton + Phylloquinol  (chloroplast)
   Genes: MENG
   Rhea 40551, 40552; KEGG R04994; MetaNetX MNXR109275

Subsystem: MetaCyc:phylloquinol biosynthesis